One subsystem of 927787.3 (emmamglass/ProbioticsAndWomensHealth), a genome-scale metabolic model of Microbulbifer mangrovi: 34 reactions and 46 genes.
The model file names no subsystems; reactions are grouped by the subsystem or pathway that their identifiers have in BiGG, VMH, KEGG or MetaCyc, so a group may be only a fragment of its pathway.
Gene identifiers with a prefix, such as yan:AYJ57_07135, appear to be sequence matches in KEGG and can belong to other species.

- Creatine + H2O -> Urea + Sarcosine in the cytosol. Creatine amidinohydrolase (EC 3.5.3.3), encoded by yan:AYJ57_07135 or red:roselon_01692.
- H2O + O2 + Sarcosine -> H2O2 + Glycine + Formaldehyde in the cytosol. SARCOX-RXN (EC 1.5.3.1), encoded by pphr:APZ00_21025.
- Lipoylprotein + Glycine + H+ <-> S-Aminomethyldihydrolipoylprotein + CO2 in the cytosol. Glycine-Cleavage Complex (Lipoylprotein), Mitochondrial (EC 1.4.4.2), encoded by mhyd:GTQ55_13700 or maga:Mag101_09610.
- Tetrahydrofolate + S-Aminomethyldihydrolipoylprotein <-> Dihydrolipolprotein + NH3 + 5-10-Methylenetetrahydrofolate in the cytosol. S-Aminomethyldihydrolipoylprotein:(6S)-Tetrahydrofolate Aminomethyltransferase (Ammonia-Forming) (EC 2.1.2.10), encoded by bsed:DN745_17140 or mhyd:GTQ55_02910 or maga:Mag101_09620.
- L-Serine + Tetrahydrofolate <-> H2O + Glycine + 5-10-Methylenetetrahydrofolate in the cytosol. 5,10-Methylenetetrahydrofolate:glycine hydroxymethyltransferase (EC 2.1.2.1), encoded by maga:Mag101_03010 or azd:CDA09_11215.
- L-Glutamate + Glyoxalate <-> 2-Oxoglutarate + Glycine in the cytosol. Glycine Transaminase (EC 2.6.1.4, 2.6.1.44), encoded by tfr:BR63_07000.
- O2 + 2-Oxoglutarate + Ectoine -> 5-Hydroxyectoine + CO2 + Succinate in the cytosol. rxn07840 (EC 1.14.11.-, 1.14.11.55), encoded by maga:Mag101_00760.
- 2-Oxoglutarate + phosphoserine <-> L-Glutamate + 3-Phosphonooxypyruvate in the cytosol. 3Php Transaminase (EC 2.6.1.52), encoded by mhyd:GTQ55_10765.
- L-Glutamate + L-Aspartate4-semialdehyde <-> 2-Oxoglutarate + L-2,4-Diaminobutyrate in the cytosol. L-2,4-diaminobutyrate:2-oxoglutarate 4-aminotransferase (EC 2.6.1.-, 2.6.1.76), encoded by mhyd:GTQ55_03750.
- L-2,4-Diaminobutyrate + Acetyl-CoA -> N-gamma-Acetyldiaminobutyrate + CoA + H+ in the cytosol. L-2,4-diaminobutyrate acetyltransferase (EC 2.3.1.178), encoded by mhyd:GTQ55_03745.
- N-gamma-Acetyldiaminobutyrate <-> Ectoine + H2O in the cytosol. Ectoine hydro-lyase (EC 4.2.1.108), encoded by mhyd:GTQ55_03755.
- Ectoine + H2O <-> (2S)-2-acetamido-4-aminobutanoate in the cytosol. R09800 (EC 3.5.4.44), encoded by bco:Bcell_3360 or agg:C1N71_08255 or hadh:FRZ61_08310.
- H2O + (2S)-2-acetamido-4-aminobutanoate <-> Acetate + L-2,4-Diaminobutyrate in the cytosol. N2-acetyl-L-2,4-diaminobutanoate amidohydrolase (EC 3.5.1.-, 3.5.1.125), encoded by bprs:CK3_07620 or daa:AKL17_0185 or pbk:Back11_62870.
- NAD + 3-Phosphoglycerate <-> 3-Phosphonooxypyruvate + NADH + H+ in the cytosol. Phosphoglycerate Dehydrogenase (EC 1.1.1.95), encoded by mhyd:GTQ55_02560.
- Glyoxalate + L-Serine <-> Hydroxypyruvate + Glycine in the cytosol. Serine--Glyoxylate Aminotransferase (EC 2.6.1.45), encoded by tfr:BR63_07000.
- Acetyl-CoA + Glycine <-> CoA + L-2-Amino-acetoacetate in the cytosol. Acetyl-Coa:Glycine C-Acetyltransferase (EC 2.3.1.29), encoded by mhyd:GTQ55_11655.
- L-Threonine + NAD <-> L-2-Amino-acetoacetate + NADH + H+ in the cytosol. L-Threonine:NAD+ oxidoreductase (EC 1.1.1.103), encoded by mhyd:GTQ55_11660.
- Pyruvate + L-Serine <-> L-Alanine + Hydroxypyruvate in the cytosol. Serine--Pyruvate Aminotransferase (EC 2.6.1.51), encoded by tfr:BR63_07000.
- Glycerate + NAD <-> NADH + H+ + Hydroxypyruvate in the cytosol. D-Glycerate Dehydrogenase (EC 1.1.1.26, 1.1.1.29, 1.1.1.81), encoded by maga:Mag101_14045.
- NAD + Dihydrolipolprotein <-> NADH + H+ + Lipoylprotein in the cytosol. dihydrolipoylprotein:NAD+ oxidoreductase (EC 1.8.1.4), encoded by mhyd:GTQ55_05375.
- phosphoserine + H2O -> L-Serine + Phosphate in the cytosol. L-O-Phosphoserine phosphohydrolase (EC 3.1.3.3), encoded by mhyd:GTQ55_01985.
- CDP-diacylglycerol + L-Serine <-> CMP + H+ + ps_BS in the cytosol. Cdp-Diacylglycerol:L-Serine 3-Phosphatidyltransferase (EC 2.7.8.8), encoded by mhyd:GTQ55_04265.
- L-Serine -> NH3 + Pyruvate in the cytosol. L-Serine Ammonia-Lyase (EC 4.2.1.13, 4.3.1.17, 4.3.1.19), encoded by mhyd:GTQ55_02835 or maga:Mag101_11985 or mhyd:GTQ55_09805 or maga:Mag101_09625.
- L-Serine + Indoleglycerol phosphate <-> H2O + L-Tryptophan + Glyceraldehyde3-phosphate in the cytosol. Tryptophan Synthase (EC 4.2.1.20), encoded by mhyd:GTQ55_11870 or mhyd:GTQ55_11865.
- L-Homoserine + ATP -> O-Phospho-L-homoserine + ADP + H+ in the cytosol. ATP:L-homoserine O-phosphotransferase (EC 2.7.1.39), encoded by this:HZT40_22850 or avn:Avin_00650.
- H2O + O-Phospho-L-homoserine -> Phosphate + L-Threonine in the cytosol. O-Phospho-L-homoserine phospho-lyase (adding water) (EC 4.2.3.1, 4.2.99.2), encoded by mhyd:GTQ55_11280.
- L-Threonine -> NH3 + 2-Oxobutyrate in the cytosol. L-serine dehydratase (EC 4.3.1.19), encoded by mhyd:GTQ55_02835 or maga:Mag101_11985.
- Aminoacetone + H2O + O2 -> NH3 + H2O2 + 2-Oxopropanal in the cytosol. Aminoacetone:Oxygen Oxidoreductase(Deaminating) (EC 1.4.3.21, 1.4.3.4), encoded by mhyd:GTQ55_02525.
- NAD + L-Homoserine <-> NADH + H+ + L-Aspartate4-semialdehyde in the cytosol. Homoserine Dehydrogenase (EC 1.1.1.3), encoded by mhyd:GTQ55_11285.
- 4-Phospho-L-aspartate + NADPH + H+ <-> L-Aspartate4-semialdehyde + NADP + Phosphate in the cytosol. Aspartate-Semialdehyde Dehydrogenase (EC 1.2.1.11), encoded by mhyd:GTQ55_11895 or mhyd:GTQ55_11890 or kci:CKCE_0405.
- NADP + L-Homoserine <-> NADPH + H+ + L-Aspartate4-semialdehyde in the cytosol. Homoserine Dehydrogenase (EC 1.1.1.3), encoded by mhyd:GTQ55_11285.
- ATP + L-Aspartate <-> ADP + 4-Phospho-L-aspartate in the cytosol. Aspartate Kinase (EC 2.7.2.4), encoded by mhyd:GTQ55_05760 or mhyd:GTQ55_03760.
- Betaine aldehyde + H2O + NAD <-> BET + NADH + 2 H+ in the cytosol. Betaine-Aldehyde Dehydrogenase (EC 1.2.1.8), encoded by micc:AUP74_02645.
- H2O + NADP + Betaine aldehyde <-> NADPH + 2 H+ + BET in the cytosol. P-Cumic Alcohol:Nadp+ Oxidoreductase (EC 1.2.1.8), encoded by micc:AUP74_02645.

Genes: mhyd:GTQ55_11895, mhyd:GTQ55_11890, kci:CKCE_0405, mhyd:GTQ55_03745, mhyd:GTQ55_13700, maga:Mag101_09610, mhyd:GTQ55_11660, yan:AYJ57_07135, red:roselon_01692, mhyd:GTQ55_01985, bco:Bcell_3360, agg:C1N71_08255, hadh:FRZ61_08310, tfr:BR63_07000, bsed:DN745_17140, mhyd:GTQ55_02910, maga:Mag101_09620, maga:Mag101_14045, maga:Mag101_00760, mhyd:GTQ55_04265, this:HZT40_22850, avn:Avin_00650, mhyd:GTQ55_02835, maga:Mag101_11985, mhyd:GTQ55_09805, maga:Mag101_09625, mhyd:GTQ55_02525, maga:Mag101_03010, azd:CDA09_11215, mhyd:GTQ55_02560, mhyd:GTQ55_11870, mhyd:GTQ55_11865, mhyd:GTQ55_11285, mhyd:GTQ55_11655, mhyd:GTQ55_05760, mhyd:GTQ55_03760, pphr:APZ00_21025, bprs:CK3_07620, daa:AKL17_0185, pbk:Back11_62870, mhyd:GTQ55_05375, micc:AUP74_02645, mhyd:GTQ55_03755, mhyd:GTQ55_10765, mhyd:GTQ55_11280, mhyd:GTQ55_03750

Subsystem: Glycine, serine and threonine metabolism